AGORA2 Acinetobacter baumannii OIFC189: Tyrosine metabolism
Organism: Acinetobacter baumannii OIFC189
9 reactions and 14 genes.

1. 5 carboxymethyl 2 hydroxymuconate delta isomerase, EC 5.3.3.10
   5-Carboxymethyl-2-hydroxymuconate ⇌ 5-Carboxy-2-oxohept-3-enedioate  (cytosol)
   Genes: ACIN5189_RS15280
   MetaNetX MNXR81415

2. Arogenate dehydrogenase (NAD+), EC 1.3.1.43
   L-Arogenate + NAD+ ⇌ CO2 + NADH + L-tyrosine  (cytosol)
   Genes: 903894.3.1987_23_6.peg
   MetaNetX MNXR7251

3. Tyrosine Transaminase, EC 2.6.1.1, 2.6.1.5, 2.6.1.57, 2.6.1.9
   2-Oxoglutarate + L-tyrosine ⇌ 3-(4-hydroxyphenyl)pyruvate + L-glutamate  (cytosol)
   Genes: 903894.3.1168_21.peg or 903894.3.1967_21.peg or 903894.3.2623_21.peg or 903894.3.2689_21.peg or 903894.3.2832_16.peg or 903894.3.2957_21.peg or 903894.3.3381_20.peg or 903894.3.493_21.peg or 903894.3.508_21.peg
   KEGG R00734; MetaNetX MNXR105000

4. 4-Hydroxyphenylpyruvate:Oxygen Oxidoreductase, EC 1.13.11.27
   3-(4-hydroxyphenyl)pyruvate + O2 → CO2 + homogentisate  (cytosol)
   Genes: ACIN5189_RS17700
   Rhea 16192; KEGG R02521; MetaNetX MNXR94843

5. indolepyruvate ferredoxin oxidoreductase (hydroxyphenylpyvurate), EC 1.2.7.8
   3-(4-hydroxyphenyl)pyruvate + CoA + Oxidized ferredoxin + H+ ⇌ CO2 + Reduced ferredoxin + 4-Hydroxyphenylacetyl-CoA  (cytosol)

6. phenylacetate-CoA ligase (hydroxyphenylacetate), EC 6.2.1.-
   4-hydroxyphenylacetate + ATP + CoA ⇌ AMP + 4-Hydroxyphenylacetyl-CoA + Diphosphate  (cytosol)

7. prephenate dehydrogenase, EC 1.3.1.12
   NAD+ + Prephenate → 3-(4-hydroxyphenyl)pyruvate + CO2 + NADH  (cytosol)
   Genes: 903894.3.1987_23_6.peg
   MetaNetX MNXR4402

8. PrephenateNADP+ oxidoreductase(decarboxylating), EC 1.3.1.13
   NADP+ + Prephenate → 3-(4-hydroxyphenyl)pyruvate + CO2 + NADPH  (cytosol)
   Genes: ACIN5189_RS14395
   MetaNetX MNXR4403

9. Tyramine:Oxygen Oxidoreductase (Deaminating) (Flavin-Containing) (Cytosol), EC 1.4.3.21, 1.4.3.4, 1.4.9.2, 1.4.99.4
   H2O + O2 + Tyramine → (4-hydroxyphenyl)acetaldehyde + Hydrogen peroxide + Ammonium  (cytosol)
   Genes: ACIN5189_RS09665
   KEGG R02382; MetaNetX MNXR104996